Metabolic pathways - Scardovia inopinata (part 2 of 3)
KEGG pathway sij01100
Organism: Scardovia inopinata (Prokaryotes > Bacteria > Actinomycetota > Scardovia)
The steps and any description are KEGG's general ones. This genome's genes are matched to them by orthology.

[Shikimate pathway, phosphoenolpyruvate + erythrose-4P => chorismate (module M00022, partly present)]
(6) Shikimate 3-phosphate <=> 5-O-(1-Carboxyvinyl)-3-phosphoshikimate. Phosphoenolpyruvate + Shikimate 3-phosphate <=> Orthophosphate + 5-O-(1-Carboxyvinyl)-3-phosphoshikimate (R03460, EC 2.5.1.19). Catalysed by 3-phosphoshikimate 1-carboxyvinyltransferase: SCIP_0553.
(7) 5-O-(1-Carboxyvinyl)-3-phosphoshikimate <=> Chorismate. 5-O-(1-Carboxyvinyl)-3-phosphoshikimate <=> Chorismate + Orthophosphate (R01714, EC 4.2.3.5). Catalysed by chorismate synthase: SCIP_0596.

[Tryptophan biosynthesis, chorismate => tryptophan (module M00023, partly present)]
(1) Chorismate <=> Anthranilate. Reaction R00985 or R00986. No gene is listed for this step.
(2) Anthranilate <=> N-(5-Phospho-D-ribosyl)anthranilate. N-(5-Phospho-D-ribosyl)anthranilate + Diphosphate <=> Anthranilate + 5-Phospho-alpha-D-ribose 1-diphosphate (R01073, EC 2.4.2.18). Catalysed by anthranilate phosphoribosyltransferase: SCIP_1168.
(3) N-(5-Phospho-D-ribosyl)anthranilate <=> 1-(2-Carboxyphenylamino)-1-deoxy-D-ribulose 5-phosphate (R03509, EC 5.3.1.24). Catalysed by phosphoribosylanthranilate isomerase: SCIP_1170.
(4) 1-(2-Carboxyphenylamino)-1-deoxy-D-ribulose 5-phosphate <=> Indoleglycerol phosphate. 1-(2-Carboxyphenylamino)-1-deoxy-D-ribulose 5-phosphate <=> Indoleglycerol phosphate + CO2 + H2O (R03508, EC 4.1.1.48). Catalysed by indole-3-glycerol phosphate synthase: SCIP_1169.
(5) Indoleglycerol phosphate <=> L-Tryptophan. L-Serine + Indoleglycerol phosphate <=> L-Tryptophan + D-Glyceraldehyde 3-phosphate + H2O (R02722, EC 4.2.1.20). Catalysed by tryptophan synthase alpha chain: SCIP_1172; tryptophan synthase beta chain: SCIP_1171.

[Guanine ribonucleotide biosynthesis, IMP => GDP,GTP (module M00050, partly present)]
(1) IMP <=> Xanthosine 5'-phosphate. IMP + NAD+ + H2O <=> Xanthosine 5'-phosphate + NADH + H+ (R01130, EC 1.1.1.205). Catalysed by IMP dehydrogenase: SCIP_0454, SCIP_0721.
(2) Xanthosine 5'-phosphate <=> GMP. ATP + Xanthosine 5'-phosphate + Ammonia <=> AMP + Diphosphate + GMP (R01230, EC 6.3.5.2). Catalysed by GMP synthase (glutamine-hydrolysing): SCIP_0558. Alternatively: ATP + Xanthosine 5'-phosphate + L-Glutamine + H2O <=> AMP + Diphosphate + GMP + L-Glutamate (R01231, EC 6.3.5.2). Catalysed by GMP synthase (glutamine-hydrolysing): SCIP_0558.
(3) GMP <=> GDP. ATP + GMP <=> ADP + GDP (R00332, EC 2.7.4.8). Catalysed by guanylate kinase: SCIP_0290.
(4) GDP <=> GTP. Reaction R00330. No gene is listed for this step.

[C5 isoprenoid biosynthesis, mevalonate pathway (module M00095, partly present)]
(1) Acetyl-CoA <=> Acetoacetyl-CoA. 2 Acetyl-CoA <=> CoA + Acetoacetyl-CoA (R00238, EC 2.3.1.9). Catalysed by acetyl-CoA C-acetyltransferase: SCIP_0384.
(2) Acetoacetyl-CoA + Acetyl-CoA <=> (S)-3-Hydroxy-3-methylglutaryl-CoA. (S)-3-Hydroxy-3-methylglutaryl-CoA + CoA <=> Acetyl-CoA + H2O + Acetoacetyl-CoA (R01978, EC 2.3.3.10). Catalysed by hydroxymethylglutaryl-CoA synthase: SCIP_0386.
(3) (S)-3-Hydroxy-3-methylglutaryl-CoA <=> (R)-Mevalonate. Reaction R02082. No gene is listed for this step.
(4) (R)-Mevalonate <=> (R)-5-Phosphomevalonate. ATP + (R)-Mevalonate <=> ADP + (R)-5-Phosphomevalonate (R02245, EC 2.7.1.36). Catalysed by mevalonate kinase: SCIP_1430.
(5) (R)-5-Phosphomevalonate <=> (R)-5-Diphosphomevalonate. Reaction R03245. No gene is listed for this step.
(6) (R)-5-Diphosphomevalonate <=> Isopentenyl diphosphate. ATP + (R)-5-Diphosphomevalonate <=> ADP + Orthophosphate + Isopentenyl diphosphate + CO2 (R01121, EC 4.1.1.33). Catalysed by diphosphomevalonate decarboxylase: SCIP_1429.
(7) Isopentenyl diphosphate <=> Dimethylallyl diphosphate. Reaction R01123. No gene is listed for this step.

[Fatty acid biosynthesis, initiation (module M00082, partly present)]
(1) Acetyl-CoA <=> Malonyl-CoA. ATP + Acetyl-CoA + HCO3- <=> ADP + Orthophosphate + Malonyl-CoA (R00742, EC 6.4.1.2). Catalysed by acetyl-CoA/propionyl-CoA/long-chain acyl-CoA carboxylase, biotin carboxylase, biotin carboxyl carrier protein: SCIP_0274.
(2) Malonyl-CoA <=> Malonyl-[acyl-carrier protein]. Malonyl-CoA + Acyl-carrier protein <=> CoA + Malonyl-[acyl-carrier protein] (R01626, EC 2.3.1.-). Catalysed by fatty acid synthase, bacteria type: SCIP_0276.
(3) From the substrate of step 1: Acetyl-CoA <=> Acetyl-[acyl-carrier protein]. Acetyl-CoA + Acyl-carrier protein <=> CoA + Acetyl-[acyl-carrier protein] (R01624, EC 2.3.1.-). Catalysed by fatty acid synthase, bacteria type: SCIP_0276.
(4) Acetyl-[acyl-carrier protein] + Malonyl-[acyl-carrier protein] <=> Acetoacetyl-[acp]. Reaction R04355 (SCIP_0276), as in step 1 of module M00083.

[Galactofuranan biosynthesis, decaprenyl phosphate + UDP-GlcNAc (+ dTDP-Rha/UDP-Galf) => GL-5 (module M00888, partly present)]
(1) Decaprenol phosphate + UDP-N-acetyl-D-glucosamine <=> GlcNAc-pyrophosphoryldecaprenol. UDP-N-acetyl-D-glucosamine + Decaprenol phosphate <=> UMP + GlcNAc-pyrophosphoryldecaprenol (R12075, EC 2.7.8.35). Catalysed by UDP-GlcNAc:undecaprenyl-phosphate/decaprenyl-phosphate GlcNAc-1-phosphate transferase: SCIP_0452.
(2) GlcNAc-pyrophosphoryldecaprenol + dTDP-L-rhamnose <=> Rhamnosyl-N-acetyl-glucosaminyl-decaprenyl diphosphate. Reaction R12077. No gene is listed for this step.
(3) Rhamnosyl-N-acetyl-glucosaminyl-decaprenyl diphosphate + UDP-alpha-D-galactofuranose <=> Glycolipid 3. UDP-alpha-D-galactofuranose + Rhamnosyl-N-acetyl-glucosaminyl-decaprenyl diphosphate <=> UDP + Glycolipid 3 (R12078, EC 2.4.1.287). Catalysed by rhamnopyranosyl-N-acetylglucosaminyl-diphospho-decaprenol beta-1,3/1,4-galactofuranosyltransferase: SCIP_0058.
(4) Glycolipid 3 <=> Glycolipid 4. UDP-alpha-D-galactofuranose + Glycolipid 3 <=> UDP + Glycolipid 4 (R12079, EC 2.4.1.287). Catalysed by rhamnopyranosyl-N-acetylglucosaminyl-diphospho-decaprenol beta-1,3/1,4-galactofuranosyltransferase: SCIP_0058.
(5) Glycolipid 4 <=> Glycolipid 5. UDP-alpha-D-galactofuranose + Glycolipid 4 <=> UDP + Glycolipid 5 (R12080, EC 2.4.1.288). Catalysed by galactofuranosylgalactofuranosylrhamnosyl-N-acetylglucosaminyl-diphospho-decaprenol beta-1,5/1,6-galactofuranosyltransferase: SCIP_0116.

[Tyrosine biosynthesis, chorismate => HPP => tyrosine (module M00025, partly present)]
(1) Chorismate <=> Prephenate (R01715, EC 5.4.99.5). Catalysed by chorismate mutase: SCIP_1270.
(2) Prephenate <=> 3-(4-Hydroxyphenyl)pyruvate. Prephenate + NAD+ <=> 3-(4-Hydroxyphenyl)pyruvate + CO2 + NADH + H+ (R01728, EC 1.3.1.12). Catalysed by prephenate dehydrogenase: SCIP_0811.
(3) 3-(4-Hydroxyphenyl)pyruvate <=> L-Tyrosine. L-Tyrosine + 2-Oxoglutarate <=> 3-(4-Hydroxyphenyl)pyruvate + L-Glutamate (R00734, EC 2.6.1.1, 2.6.1.9). Catalysed by aspartate aminotransferase: SCIP_1120; histidinol-phosphate aminotransferase: SCIP_0256.

[C10-C20 isoprenoid biosynthesis, bacteria (module M00364, partly present)]
(1) Dimethylallyl diphosphate + Isopentenyl diphosphate <=> Geranyl diphosphate. Dimethylallyl diphosphate + Isopentenyl diphosphate <=> Diphosphate + Geranyl diphosphate (R01658, EC 2.5.1.1). Catalysed by geranylgeranyl diphosphate synthase, type I: SCIP_0761.
(2) Geranyl diphosphate + Isopentenyl diphosphate <=> trans,trans-Farnesyl diphosphate. Geranyl diphosphate + Isopentenyl diphosphate <=> Diphosphate + trans,trans-Farnesyl diphosphate (R02003, EC 2.5.1.10). Catalysed by geranylgeranyl diphosphate synthase, type I: SCIP_0761.
(3) trans,trans-Farnesyl diphosphate + Isopentenyl diphosphate <=> Geranylgeranyl diphosphate. trans,trans-Farnesyl diphosphate + Isopentenyl diphosphate <=> Diphosphate + Geranylgeranyl diphosphate (R02061, EC 2.5.1.29). Catalysed by geranylgeranyl diphosphate synthase, type I: SCIP_0761.

[Adenine ribonucleotide biosynthesis, IMP => ADP,ATP (module M00049, partly present)]
(1) IMP <=> N6-(1,2-Dicarboxyethyl)-AMP. GTP + IMP + L-Aspartate <=> GDP + Orthophosphate + N6-(1,2-Dicarboxyethyl)-AMP (R01135, EC 6.3.4.4). Catalysed by adenylosuccinate synthase: SCIP_1359.
(2) N6-(1,2-Dicarboxyethyl)-AMP <=> AMP. N6-(1,2-Dicarboxyethyl)-AMP <=> Fumarate + AMP (R01083, EC 4.3.2.2). Catalysed by adenylosuccinate lyase: SCIP_1012.
(3) AMP <=> ADP. ATP + AMP <=> 2 ADP (R00127, EC 2.7.4.3). Catalysed by adenylate kinase: SCIP_0212.
(4) ADP <=> ATP. Reaction R00331. No gene is listed for this step.

[Pyrimidine ribonucleotide biosynthesis, UMP => UDP/UTP,CDP/CTP (module M00052, partly present)]
(1) UMP <=> UDP. ATP + UMP <=> ADP + UDP (R00158, EC 2.7.4.22). Catalysed by uridylate kinase: SCIP_0715.
(2) UDP <=> UTP. Reaction R00156. No gene is listed for this step.
(3) UTP <=> CTP. ATP + UTP + Ammonia <=> ADP + Orthophosphate + CTP (R00571, EC 6.3.4.2). Catalysed by CTP synthase: SCIP_0599. Alternatively: ATP + UTP + L-Glutamine + H2O <=> ADP + Orthophosphate + CTP + L-Glutamate (R00573, EC 6.3.4.2). Catalysed by CTP synthase: SCIP_0599.
(4) CTP <=> CDP. Reaction R00570. No gene is listed for this step.

[C1-unit interconversion, prokaryotes (module M00140, partly present)]
(1) Tetrahydrofolate <=> 5,10-Methylenetetrahydrofolate. Reaction R00945. No gene is listed for this step.
(2) 5,10-Methylenetetrahydrofolate <=> 5,10-Methenyltetrahydrofolate. 5,10-Methylenetetrahydrofolate + NADP+ <=> 5,10-Methenyltetrahydrofolate + NADPH (R01220, EC 1.5.1.5). Catalysed by methylenetetrahydrofolate dehydrogenase (NADP+) / methenyltetrahydrofolate cyclohydrolase: SCIP_0539.
(3) 5,10-Methenyltetrahydrofolate <=> 10-Formyltetrahydrofolate. 5,10-Methenyltetrahydrofolate + H2O <=> 10-Formyltetrahydrofolate + H+ (R01655, EC 3.5.4.9). Catalysed by methylenetetrahydrofolate dehydrogenase (NADP+) / methenyltetrahydrofolate cyclohydrolase: SCIP_0539.
(4) 10-Formyltetrahydrofolate <=> Tetrahydrofolate. Tetrahydrofolate + Formate + ATP <=> ADP + Orthophosphate + 10-Formyltetrahydrofolate (R00943, EC 6.3.4.3). Catalysed by formate--tetrahydrofolate ligase: SCIP_1288.

[Coenzyme A biosynthesis, pantothenate => CoA (module M00120, partly present)]
(1) Pantothenate <=> D-4'-Phosphopantothenate. ATP + Pantothenate <=> ADP + D-4'-Phosphopantothenate (R03018, EC 2.7.1.33). Catalysed by type III pantothenate kinase: SCIP_0477.
(2) D-4'-Phosphopantothenate <=> (R)-4'-Phosphopantothenoyl-L-cysteine. Reaction R04230 or R04231. No gene is listed for this step.
(3) (R)-4'-Phosphopantothenoyl-L-cysteine <=> Pantetheine 4'-phosphate. Reaction R03269. No gene is listed for this step.
(4) Pantetheine 4'-phosphate <=> Dephospho-CoA. ATP + Pantetheine 4'-phosphate <=> Diphosphate + Dephospho-CoA (R03035, EC 2.7.7.3). Catalysed by pantetheine-phosphate adenylyltransferase: SCIP_1129.
(5) Dephospho-CoA <=> CoA. ATP + Dephospho-CoA <=> ADP + CoA (R00130, EC 2.7.1.24). Catalysed by dephospho-CoA kinase: SCIP_0542.

[Trehalose biosynthesis, D-glucose-1P => trehalose (module M00565, partly present)]
(1) D-Glucose 1-phosphate <=> ADP-glucose. ATP + D-Glucose 1-phosphate <=> Diphosphate + ADP-glucose (R00948, EC 2.7.7.27). Catalysed by glucose-1-phosphate adenylyltransferase: SCIP_0619.
(2) ADP-glucose <=> Amylose. Reaction R02421. No gene is listed for this step.
(3) Amylose <=> Starch (R02110, EC 2.4.1.18). Catalysed by 1,4-alpha-glucan branching enzyme: SCIP_0529.
(4) Starch <=> Maltodextrin. Starch + n H2O <=> (n+1) Maltodextrin (R11261, EC 3.2.1.68). Catalysed by isoamylase: SCIP_0552.
(5) Maltodextrin <=> 1-alpha-D-[(1->4)-alpha-D-Glucosyl](n-1)-alpha-D-glucopyranoside. Reaction R01824. No gene is listed for this step.
(6) 1-alpha-D-[(1->4)-alpha-D-Glucosyl](n-1)-alpha-D-glucopyranoside <=> alpha,alpha-Trehalose. Reaction R11256. No gene is listed for this step.

[Pyrimidine deoxyribonucleotide biosynthesis, UDP => dTTP (module M00938, partly present)]
(1) UDP <=> dUDP. Reaction R02018. No gene is listed for this step.
(2) dUDP <=> dUTP. Reaction R02331. No gene is listed for this step.
(3) dUTP <=> dUMP. dUTP + H2O <=> dUMP + Diphosphate (R02100, EC 3.6.1.23). Catalysed by dUTP diphosphatase: SCIP_0752.
(4) dUMP <=> dTMP. dUMP + 5,10-Methylenetetrahydrofolate <=> Dihydrofolate + dTMP (R02101, EC 2.1.1.45). Catalysed by thymidylate synthase: SCIP_0410.
(5) dTMP <=> dTDP. ATP + dTMP <=> ADP + dTDP (R02094, EC 2.7.4.9). Catalysed by dTMP kinase: SCIP_1292.
(6) dTDP <=> dTTP. Reaction R02093. No gene is listed for this step.

[GDP-Man biosynthesis, Fru-6P => GDP-Man (module M01000, partly present)]
(1) D-Fructose 6-phosphate <=> D-Mannose 6-phosphate. D-Mannose 6-phosphate <=> D-Fructose 6-phosphate (R00772, EC 5.3.1.8). Catalysed by mannose-6-phosphate isomerase: SCIP_0406.
(2) D-Mannose 6-phosphate <=> D-Mannose 1-phosphate. Reaction R01818. No gene is listed for this step.
(3) D-Mannose 1-phosphate <=> GDP-mannose. GTP + D-Mannose 1-phosphate <=> Diphosphate + GDP-mannose (R00885, EC 2.7.7.13). Catalysed by mannose-1-phosphate guanylyltransferase: SCIP_1274.

[Further reactions]
* 3-Oxohexanoyl-CoA <=> Butanoyl-CoA + Acetyl-CoA. Acetyl-CoA + Butanoyl-CoA <=> CoA + 3-Oxohexanoyl-CoA (R01177, EC 2.3.1.9). Catalysed by acetyl-CoA C-acetyltransferase: SCIP_0384.
* Propanoyl-CoA <=> (S)-Methylmalonyl-CoA. ATP + Propanoyl-CoA + HCO3- <=> ADP + Orthophosphate + (S)-Methylmalonyl-CoA (R01859, EC 6.4.1.3). Catalysed by propionyl-CoA carboxylase beta subunit: SCIP_0275; acetyl-CoA/propionyl-CoA/long-chain acyl-CoA carboxylase, biotin carboxylase, biotin carboxyl carrier protein: SCIP_0274.
* Succinate <=> Fumarate. Quinone + Succinate <=> Hydroquinone + Fumarate (R02164, EC 1.3.5.1). Catalysed by succinate dehydrogenase flavoprotein subunit: SCIP_0924; succinate dehydrogenase iron-sulfur subunit: SCIP_0925.
* Acetaldehyde <=> Acetyl-CoA. Acetaldehyde + CoA + NAD+ <=> Acetyl-CoA + NADH + H+ (R00228, EC 1.2.1.10). Catalysed by acetaldehyde dehydrogenase / alcohol dehydrogenase: SCIP_0189.
* Phosphoenolpyruvate <=> Oxaloacetate. Orthophosphate + Oxaloacetate <=> H2O + Phosphoenolpyruvate + CO2 (R00345, EC 4.1.1.31). Catalysed by phosphoenolpyruvate carboxylase: SCIP_0119.
* 2-Oxoglutarate <=> L-Glutamate. L-Glutamate + NADP+ + H2O <=> 2-Oxoglutarate + Ammonia + NADPH + H+ (R00248, EC 1.4.1.4). Catalysed by glutamate dehydrogenase (NADP+): SCIP_0387.
* L-Methionine <=> S-Adenosyl-L-methionine. Orthophosphate + Diphosphate + S-Adenosyl-L-methionine <=> ATP + L-Methionine + H2O (R00177, EC 2.5.1.6). Catalysed by S-adenosylmethionine synthetase: SCIP_0228.
* 5'-Methylthioadenosine <=> 5-Methylthio-D-ribose. 5'-Methylthioadenosine + H2O <=> Adenine + 5-Methylthio-D-ribose (R01401, EC 3.2.2.9). Catalysed by adenosylhomocysteine nucleosidase: SCIP_0242.
* 5'-Methylthioadenosine <=> S-Methyl-5-thio-D-ribose 1-phosphate. 5'-Methylthioadenosine + Orthophosphate <=> Adenine + S-Methyl-5-thio-D-ribose 1-phosphate (R01402, EC 2.4.2.28). Catalysed by purine-nucleoside/S-methyl-5'-thioadenosine phosphorylase / adenosine deaminase: SCIP_0237.
* 3-Methyl-2-oxobutanoic acid <=> L-Valine. L-Valine + 2-Oxoglutarate <=> 3-Methyl-2-oxobutanoic acid + L-Glutamate (R01214, EC 2.6.1.42). Catalysed by branched-chain amino acid aminotransferase: SCIP_0989.
* (S)-3-Methyl-2-oxopentanoic acid <=> L-Isoleucine. L-Isoleucine + 2-Oxoglutarate <=> (S)-3-Methyl-2-oxopentanoic acid + L-Glutamate (R02199, EC 2.6.1.42). Catalysed by branched-chain amino acid aminotransferase: SCIP_0989.
* Dolichyl phosphate D-mannose + [Protein]-L-serine <=> (Man)1 (Ser/Thr)1. Dolichyl phosphate D-mannose + [Protein]-L-serine <=> Dolichyl phosphate + G13027 (R07620, EC 2.4.1.109). Catalysed by dolichyl-phosphate-mannose-protein mannosyltransferase: SCIP_1417.
* 3-(Imidazol-4-yl)-2-oxopropyl phosphate <=> L-Histidinol phosphate. L-Histidinol phosphate + 2-Oxoglutarate <=> 3-(Imidazol-4-yl)-2-oxopropyl phosphate + L-Glutamate (R03243, EC 2.6.1.9). Catalysed by histidinol-phosphate aminotransferase: SCIP_0256.
* D-Glycerate <=> 2-Phospho-D-glycerate. D-Glycerate + ATP <=> 2-Phospho-D-glycerate + ADP (R08572, EC 2.7.1.165). Catalysed by glycerate 2-kinase: SCIP_0126.
* L-Glutamate <=> L-Glutamyl-tRNA(Glu). tRNA(Glu) + L-Glutamate + ATP <=> L-Glutamyl-tRNA(Glu) + Diphosphate + AMP (R05578, EC 6.1.1.17). Catalysed by glutamyl-tRNA synthetase: SCIP_1145.
* Protoporphyrin <=> Heme. Protoporphyrin + Fe2+ <=> Heme + 2 H+ (R00310, EC 4.98.1.1). Catalysed by protoporphyrin/coproporphyrin ferrochelatase: SCIP_1233.
* 2-Phosphoglycolate <=> Glycolate. 2-Phosphoglycolate + H2O <=> Glycolate + Orthophosphate (R01334, EC 3.1.3.18). Catalysed by phosphoglycolate phosphatase: SCIP_0618.
* Glycine <=> Ammonia. Glycine + Tetrahydrofolate + NAD+ <=> 5,10-Methylenetetrahydrofolate + Ammonia + CO2 + NADH + H+ (R01221, EC 1.4.1.27). Catalysed by dihydrolipoyl dehydrogenase: SCIP_0493; glycine cleavage system H protein: SCIP_1100.
* Guanosine <=> alpha-D-Ribose 1-phosphate. Guanosine + Orthophosphate <=> Guanine + alpha-D-Ribose 1-phosphate (R02147, EC 2.4.2.1). Catalysed by purine-nucleoside/S-methyl-5'-thioadenosine phosphorylase / adenosine deaminase: SCIP_0237.
* Riboflavin <=> FMN. ATP + Riboflavin <=> ADP + FMN (R00549, EC 2.7.1.26). Catalysed by riboflavin kinase / FMN adenylyltransferase: SCIP_0282.
* FMN <=> FAD. ATP + FMN <=> Diphosphate + FAD (R00161, EC 2.7.7.2). Catalysed by riboflavin kinase / FMN adenylyltransferase: SCIP_0282.
* 4-Amino-5-hydroxymethyl-2-methylpyrimidine diphosphate + 2-(2-Carboxy-4-methylthiazol-5-yl)ethyl phosphate <=> Thiamin monophosphate. 4-Amino-5-hydroxymethyl-2-methylpyrimidine diphosphate + 2-(2-Carboxy-4-methylthiazol-5-yl)ethyl phosphate <=> Thiamin monophosphate + Diphosphate + CO2 (R10712, EC 2.5.1.3). Catalysed by thiamine-phosphate pyrophosphorylase: SCIP_1236.
* 1,4-Dihydroxy-2-naphthoate + all-trans-Polyprenyl diphosphate <=> Demethylmenaquinol. all-trans-Polyprenyl diphosphate + 1,4-Dihydroxy-2-naphthoate <=> Demethylmenaquinol + Diphosphate + CO2 (R10757, EC 2.5.1.74). Catalysed by 1,4-dihydroxy-2-naphthoate polyprenyltransferase: SCIP_0401.
* D-Xylulose <=> D-Xylulose 5-phosphate. ATP + D-Xylulose <=> ADP + D-Xylulose 5-phosphate (R01639, EC 2.7.1.17). Catalysed by xylulokinase: SCIP_0847.
* L-Cystathionine <=> L-Homocysteine. L-Cystathionine + H2O <=> L-Homocysteine + Ammonia + Pyruvate (R01286, EC 4.4.1.13). Catalysed by cysteine-S-conjugate beta-lyase: SCIP_0585.
* Coproporphyrin III <=> Fe-coproporphyrin III. Fe-coproporphyrin III + 2 H+ <=> Coproporphyrin III + Fe2+ (R11329, EC 4.99.1.9). Catalysed by protoporphyrin/coproporphyrin ferrochelatase: SCIP_1233.
* Nicotinate D-ribonucleotide <=> Deamino-NAD+. ATP + Nicotinate D-ribonucleotide <=> Diphosphate + Deamino-NAD+ (R03005, EC 2.7.7.18). Catalysed by nicotinate-nucleotide adenylyltransferase: SCIP_0951.
* Deamino-NAD+ <=> NAD+. ATP + Deamino-NAD+ + L-Glutamine + H2O <=> AMP + Diphosphate + NAD+ + L-Glutamate (R00257, EC 6.3.5.1). Catalysed by NAD+ synthase (glutamine-hydrolysing): SCIP_0734.
* L-Leucine <=> 4-Methyl-2-oxopentanoate. L-Leucine + 2-Oxoglutarate <=> 4-Methyl-2-oxopentanoate + L-Glutamate (R01090, EC 2.6.1.42). Catalysed by branched-chain amino acid aminotransferase: SCIP_0989.
* Enzyme N6-(dihydrolipoyl)lysine <=> Enzyme N6-(lipoyl)lysine. Enzyme N6-(dihydrolipoyl)lysine + NAD+ <=> Enzyme N6-(lipoyl)lysine + NADH + H+ (R07618, EC 1.8.1.4). Catalysed by dihydrolipoyl dehydrogenase: SCIP_0493.
* Oxaloacetate <=> L-Aspartate. L-Aspartate + 2-Oxoglutarate <=> Oxaloacetate + L-Glutamate (R00355, EC 2.6.1.1). Catalysed by aspartate aminotransferase: SCIP_1120.
* Pyruvate <=> L-Alanine. L-Alanine + 2-Oxoglutarate <=> Pyruvate + L-Glutamate (R00258, EC 2.6.1.2). Catalysed by alanine-synthesizing transaminase: SCIP_1261.
* Indoleglycerol phosphate <=> Indole. Indoleglycerol phosphate <=> Indole + D-Glyceraldehyde 3-phosphate (R02340, EC 4.2.1.20). Catalysed by tryptophan synthase alpha chain: SCIP_1172; tryptophan synthase beta chain: SCIP_1171.
* Nitrite <=> Nitric oxide. Nitric oxide + H2O + Ferricytochrome c <=> Nitrite + Ferrocytochrome c + H+ (R00783, EC 1.7.2.1). Catalysed by nitrite reductase (NO-forming): SCIP_0489.
* Nitrite <=> Nitric oxide. Nitric oxide + H2O + Oxidized azurin <=> Nitrite + Reduced azurin + H+ (R00785, EC 1.7.2.1). Catalysed by nitrite reductase (NO-forming): SCIP_0489.
* Adenosine <=> Inosine. Adenosine + H2O <=> Inosine + Ammonia (R01560, EC 3.5.4.4). Catalysed by purine-nucleoside/S-methyl-5'-thioadenosine phosphorylase / adenosine deaminase: SCIP_0237.
* Inosine <=> Hypoxanthine. Inosine + Orthophosphate <=> Hypoxanthine + alpha-D-Ribose 1-phosphate (R01863, EC 2.4.2.1). Catalysed by purine-nucleoside/S-methyl-5'-thioadenosine phosphorylase / adenosine deaminase: SCIP_0237.
* Thiamine <=> Thiamin diphosphate. ATP + Thiamine <=> AMP + Thiamin diphosphate (R00619, EC 2.7.6.2). Catalysed by thiamine pyrophosphokinase: SCIP_0845.
* S-Adenosyl-L-homocysteine <=> S-Ribosyl-L-homocysteine. S-Adenosyl-L-homocysteine + H2O <=> S-Ribosyl-L-homocysteine + Adenine (R00194, EC 3.2.2.9). Catalysed by adenosylhomocysteine nucleosidase: SCIP_0242.
* Ammonia <=> L-Glutamine. ATP + L-Glutamate + Ammonia <=> ADP + Orthophosphate + L-Glutamine (R00253, EC 6.3.1.2). Catalysed by glutamine synthetase: SCIP_0491, SCIP_0975.
* Very-long-chain acyl-CoA <=> Very-long-chain alpha-carboxyacyl-CoA. ATP + Very-long-chain acyl-CoA + HCO3- <=> ADP + Orthophosphate + Very-long-chain alpha-carboxyacyl-CoA (R13256, EC 6.4.1.-). Catalysed by acetyl-CoA/propionyl-CoA/long-chain acyl-CoA carboxylase, biotin carboxylase, biotin carboxyl carrier protein: SCIP_0274.
* L-Serine <=> Pyruvate. L-Serine <=> Pyruvate + Ammonia (R00220, EC 4.3.1.17). Catalysed by L-serine dehydratase: SCIP_0049.
* dTDP-glucose <=> dTDP-4-oxo-6-deoxy-D-glucose. dTDP-glucose <=> dTDP-4-oxo-6-deoxy-D-glucose + H2O (R06513, EC 4.2.1.46). Catalysed by dTDP-glucose 4,6-dehydratase: SCIP_1166.
* L-Glutamate + L-Cysteine <=> gamma-L-Glutamyl-L-cysteine. ATP + L-Glutamate + L-Cysteine <=> ADP + Orthophosphate + gamma-L-Glutamyl-L-cysteine (R00894, EC 6.3.2.2). Catalysed by glutamate---cysteine ligase: SCIP_0305.
* 1D-myo-Inositol 3-phosphate <=> myo-Inositol. 1D-myo-Inositol 3-phosphate + H2O <=> myo-Inositol + Orthophosphate (R01187, EC 3.1.3.25). Catalysed by myo-inositol-1(or 4)-monophosphatase: SCIP_1015.
* Dihydrolipoylprotein <=> Lipoylprotein. Dihydrolipoylprotein + NAD+ <=> Lipoylprotein + NADH + H+ (R03815, EC 1.8.1.4). Catalysed by dihydrolipoyl dehydrogenase: SCIP_0493.
* 1-Acyl-sn-glycerol 3-phosphate <=> Phosphatidate. Phosphatidate + CoA <=> 1-Acyl-sn-glycerol 3-phosphate + Acyl-CoA (R02241, EC 2.3.1.51). Catalysed by 1-acyl-sn-glycerol-3-phosphate acyltransferase: SCIP_0763.
* Phenylpyruvate <=> L-Phenylalanine. L-Phenylalanine + 2-Oxoglutarate <=> Phenylpyruvate + L-Glutamate (R00694, EC 2.6.1.1, 2.6.1.9). Catalysed by aspartate aminotransferase: SCIP_1120; histidinol-phosphate aminotransferase: SCIP_0256.
* Phosphatidate <=> CDP-diacylglycerol. CTP + Phosphatidate <=> Diphosphate + CDP-diacylglycerol (R01799, EC 2.7.7.41). Catalysed by phosphatidate cytidylyltransferase: SCIP_0713.
* UDP-alpha-D-galactose <=> UDP-alpha-D-galactofuranose (R00505, EC 5.4.99.9). Catalysed by UDP-galactopyranose mutase: SCIP_1167.
* Hexadecanoic acid <=> Palmitoyl-CoA. ATP + Hexadecanoic acid + CoA <=> AMP + Palmitoyl-CoA + Diphosphate (R01280, EC 6.2.1.3). Catalysed by long-chain-fatty-acid---CoA ligase: SCIP_0629, SCIP_0719, SCIP_0723.
* D-Ribose 5-phosphate <=> 5-Phospho-alpha-D-ribose 1-diphosphate. ATP + D-Ribose 5-phosphate <=> AMP + 5-Phospho-alpha-D-ribose 1-diphosphate (R01049, EC 2.7.6.1). Catalysed by ribose-phosphate pyrophosphokinase: SCIP_0950.
* 2-Oxoadipate <=> Glutaryl-CoA. 2-Oxoadipate + CoA + NAD+ <=> Glutaryl-CoA + CO2 + NADH + H+ (R01933, EC 1.2.1.-). Catalysed by dihydrolipoyl dehydrogenase: SCIP_0493.
* Malonyl-[acyl-carrier protein] + Hexadecanoyl-[acp] <=> 3-Oxostearoyl-[acp]. Hexadecanoyl-[acp] + Malonyl-[acyl-carrier protein] <=> 3-Oxostearoyl-[acp] + Acyl-carrier protein + CO2 (R07762, EC 2.3.1.-). Catalysed by fatty acid synthase, bacteria type: SCIP_0276.
* 3-Oxostearoyl-[acp] <=> (3R)-3-Hydroxyoctadecanoyl-[acyl-carrier protein]. 3-Oxostearoyl-[acp] + NADPH + H+ <=> (3R)-3-Hydroxyoctadecanoyl-[acyl-carrier protein] + NADP+ (R07763, EC 2.3.1.-). Catalysed by fatty acid synthase, bacteria type: SCIP_0276.
* (3R)-3-Hydroxyoctadecanoyl-[acyl-carrier protein] <=> (2E)-Octadecenoyl-[acp]. (3R)-3-Hydroxyoctadecanoyl-[acyl-carrier protein] <=> (2E)-Octadecenoyl-[acp] + H2O (R07764, EC 2.3.1.-). Catalysed by fatty acid synthase, bacteria type: SCIP_0276.
* (2E)-Octadecenoyl-[acp] <=> Octadecanoyl-[acyl-carrier protein]. (2E)-Octadecenoyl-[acp] + NADH + H+ <=> Octadecanoyl-[acyl-carrier protein] + NAD+ (R07765, EC 2.3.1.-). Catalysed by fatty acid synthase, bacteria type: SCIP_0276.
* Octanoic acid <=> [Lipoyl-carrier protein E2]-N6-octanoyl-L-lysine. ATP + Octanoic acid + Lipoyl-carrier protein E2 <=> [Lipoyl-carrier protein E2]-N6-octanoyl-L-lysine + AMP + Diphosphate (R12429, EC 6.3.1.20). Catalysed by lipoate---protein ligase: SCIP_1097.
* CoA <=> Acyl-carrier protein. CoA + Apo-[acyl-carrier protein] <=> Adenosine 3',5'-bisphosphate + Acyl-carrier protein (R01625, EC 2.7.8.7). Catalysed by holo-[acyl-carrier protein] synthase: SCIP_0277.
* Hexadecanoyl-[acp] <=> Palmitoyl-CoA. Hexadecanoyl-[acp] + CoA <=> Palmitoyl-CoA + Acyl-carrier protein (R10700, EC 2.3.1.-). Catalysed by fatty acid synthase, bacteria type: SCIP_0276.
* Propanoyl-CoA <=> Propanoyl phosphate. Propanoyl-CoA + Orthophosphate <=> Propanoyl phosphate + CoA (R00921, EC 2.3.1.8). Catalysed by phosphate acetyltransferase: SCIP_0555.
* L-Glutamate <=> L-Glutamine. L-Glutamine + H2O <=> L-Glutamate + Ammonia (R00256, EC 6.3.5.5). Catalysed by carbamoyl-phosphate synthase large subunit: SCIP_0737; carbamoyl-phosphate synthase small subunit: SCIP_0738.
* L-Glutamate <=> D-Glutamate (R00260, EC 5.1.1.3). Catalysed by glutamate racemase: SCIP_1033.
* (4R)-4-Hydroxy-2-oxoglutarate <=> L-erythro-4-Hydroxyglutamate. L-erythro-4-Hydroxyglutamate + 2-Oxoglutarate <=> (4R)-4-Hydroxy-2-oxoglutarate + L-Glutamate (R05052, EC 2.6.1.1). Catalysed by aspartate aminotransferase: SCIP_1120.
* Pyridoxine <=> Pyridoxine phosphate. ATP + Pyridoxine <=> ADP + Pyridoxine phosphate (R01909, EC 2.7.1.35). Catalysed by pyridoxine kinase: SCIP_0919.
* Glycine <=> L-Threonine. L-Threonine <=> Glycine + Acetaldehyde (R00751, EC 4.1.2.48). Catalysed by threonine aldolase: SCIP_0990.
* Pyruvate <=> Acetyl-CoA. Pyruvate + CoA + NAD+ <=> Acetyl-CoA + CO2 + NADH + H+ (R00209, EC 1.2.1.104). Catalysed by dihydrolipoyl dehydrogenase: SCIP_0493.
* Pyruvate <=> Acetyl-CoA. Acetyl-CoA + Formate <=> CoA + Pyruvate (R00212, EC 2.3.1.54). Catalysed by formate C-acetyltransferase: SCIP_0732.
* Pyruvate <=> (S)-Lactate. (S)-Lactate + NAD+ <=> Pyruvate + NADH + H+ (R00703, EC 1.1.1.27). Catalysed by L-lactate dehydrogenase: SCIP_0632, SCIP_0968.
* Pyruvate <=> L-Cysteine. L-Cysteine + H2O <=> Hydrogen sulfide + Pyruvate + Ammonia (R00782, EC 4.4.1.13). Catalysed by cysteine-S-conjugate beta-lyase: SCIP_0585.
* L-Cystine <=> Thiocysteine. L-Cystine + H2O <=> Pyruvate + Ammonia + Thiocysteine (R02408, EC 4.4.1.13). Catalysed by cysteine-S-conjugate beta-lyase: SCIP_0585.
* L-Cysteate <=> 3-Sulfopyruvate. L-Cysteate + 2-Oxoglutarate <=> 3-Sulfopyruvate + L-Glutamate (R02433, EC 2.6.1.1). Catalysed by aspartate aminotransferase: SCIP_1120.
* D-Alanine <=> D-Alanyl-D-alanine. ATP + 2 D-Alanine <=> ADP + Orthophosphate + D-Alanyl-D-alanine (R01150, EC 6.3.2.4). Catalysed by D-alanine-D-alanine ligase: SCIP_1139.
* 3-Sulfinylpyruvate <=> 3-Sulfino-L-alanine. 3-Sulfino-L-alanine + 2-Oxoglutarate <=> 3-Sulfinylpyruvate + L-Glutamate (R02619, EC 2.6.1.1). Catalysed by aspartate aminotransferase: SCIP_1120.
* Mercaptopyruvate <=> L-Cysteine. L-Cysteine + 2-Oxoglutarate <=> Mercaptopyruvate + Glutamate (R00896, EC 2.6.1.1). Catalysed by aspartate aminotransferase: SCIP_1120.
* Phosphoenolpyruvate <=> Pyruvate. Nucleoside triphosphate + Pyruvate <=> NDP + Phosphoenolpyruvate (R02320, EC 2.7.1.40). Catalysed by pyruvate kinase: SCIP_0545.
* 2-Oxoglutarate <=> Succinyl-CoA. 2-Oxoglutarate + CoA + NAD+ <=> Succinyl-CoA + CO2 + NADH + H+ (R08549, EC 1.2.1.105). Catalysed by dihydrolipoyl dehydrogenase: SCIP_0493.
* Mandelonitrile <=> Prunasin. Prunasin + H2O <=> Mandelonitrile + D-Glucose (R02558, EC 3.2.1.21). Catalysed by beta-glucosidase: SCIP_0008, SCIP_0009, SCIP_0841, SCIP_1053, SCIP_1190.
* Prunasin <=> Amygdalin. Prunasin + D-Glucose <=> Amygdalin + H2O (R02985, EC 3.2.1.21). Catalysed by beta-glucosidase: SCIP_0008, SCIP_0009, SCIP_0841, SCIP_1053, SCIP_1190.
* Quercetin <=> Isoquercitrin. Isoquercitrin + H2O <=> Quercetin + beta-D-Glucose (R13065, EC 3.2.1.21). Catalysed by beta-glucosidase: SCIP_0008, SCIP_0009, SCIP_0841, SCIP_1053, SCIP_1190.
* GTP <=> Guanosine 3'-diphosphate 5'-triphosphate. ATP + GTP <=> AMP + Guanosine 3'-diphosphate 5'-triphosphate (R00429, EC 2.7.6.5). Catalysed by GTP diphosphokinase / guanosine-3',5'-bis(diphosphate) 3'-diphosphatase: SCIP_0751; GTP pyrophosphokinase: SCIP_0781.
* Guanosine 3'-diphosphate 5'-triphosphate <=> Guanosine 3',5'-bis(diphosphate). Guanosine 3'-diphosphate 5'-triphosphate + H2O <=> Guanosine 3',5'-bis(diphosphate) + Orthophosphate (R03409, EC 3.6.1.11, 3.6.1.40). Catalysed by exopolyphosphatase / guanosine-5'-triphosphate,3'-diphosphate pyrophosphatase: SCIP_0511.
* Guanosine 3',5'-bis(diphosphate) <=> GDP. Guanosine 3',5'-bis(diphosphate) + H2O <=> GDP + Diphosphate (R00336, EC 3.1.7.2). Catalysed by GTP diphosphokinase / guanosine-3',5'-bis(diphosphate) 3'-diphosphatase: SCIP_0751.
* GDP <=> GTP. GTP + Pyruvate <=> GDP + Phosphoenolpyruvate (R00430, EC 2.7.1.40). Catalysed by pyruvate kinase: SCIP_0545.
* Guanine <=> GMP. GMP + Diphosphate <=> Guanine + 5-Phospho-alpha-D-ribose 1-diphosphate (R01229, EC 2.4.2.22, 2.4.2.8). Catalysed by hypoxanthine phosphoribosyltransferase: SCIP_0419; xanthine phosphoribosyltransferase: SCIP_0581.
* Xanthine <=> Xanthosine 5'-phosphate. Xanthosine 5'-phosphate + Diphosphate <=> Xanthine + 5-Phospho-alpha-D-ribose 1-diphosphate (R02142, EC 2.4.2.22, 2.4.2.8). Catalysed by hypoxanthine phosphoribosyltransferase: SCIP_0419; xanthine phosphoribosyltransferase: SCIP_0581.
* dGTP <=> dGMP. dGTP + H2O <=> dGMP + Diphosphate (R01855, EC 3.6.1.-). Catalysed by XTP/dITP diphosphohydrolase: SCIP_1125.
* dGTP <=> Deoxyguanosine. dGTP + H2O <=> Deoxyguanosine + Triphosphate (R01856, EC 3.1.5.1). Catalysed by dGTPase: SCIP_0889.
* GTP <=> dGTP. GTP + Formate <=> dGTP + CO2 + H2O (R11633, EC 1.1.98.6). Catalysed by ribonucleoside-triphosphate reductase (formate): SCIP_0149.
* Dihydrofolate <=> Folate. Dihydrofolate + NAD+ <=> Folate + NADH + H+ (R02235, EC 1.5.1.3). Catalysed by dihydrofolate reductase: SCIP_0411.
* Folate <=> Tetrahydrofolate. Tetrahydrofolate + 2 NAD+ <=> Folate + 2 NADH + 2 H+ (R00937, EC 1.5.1.3). Catalysed by dihydrofolate reductase: SCIP_0411.
* Folinic acid <=> 5,10-Methenyltetrahydrofolate. ATP + Folinic acid + H+ <=> ADP + Orthophosphate + 5,10-Methenyltetrahydrofolate (R02301, EC 6.3.3.2). Catalysed by 5-formyltetrahydrofolate cyclo-ligase: SCIP_0251.
* Tetrahydrofolate <=> 10-Formyltetrahydrofolate. L-Methionyl-tRNA + 10-Formyltetrahydrofolate <=> Tetrahydrofolate + N-Formylmethionyl-tRNA (R03940, EC 2.1.2.9). Catalysed by methionyl-tRNA formyltransferase: SCIP_0230.
* Folate <=> Tetrahydrofolate. Tetrahydrofolate + 2 NADP+ <=> Folate + 2 NADPH + 2 H+ (R00940, EC 1.5.1.3). Catalysed by dihydrofolate reductase: SCIP_0411.
* Dihydrofolate <=> Folate. Dihydrofolate + NADP+ <=> Folate + NADPH + H+ (R02236, EC 1.5.1.3). Catalysed by dihydrofolate reductase: SCIP_0411.
* Adenosine <=> Adenine. Adenosine + Orthophosphate <=> Adenine + alpha-D-Ribose 1-phosphate (R01561, EC 2.4.2.1). Catalysed by purine-nucleoside/S-methyl-5'-thioadenosine phosphorylase / adenosine deaminase: SCIP_0237.
* AMP <=> Adenine. AMP + Diphosphate <=> Adenine + 5-Phospho-alpha-D-ribose 1-diphosphate (R00190, EC 2.4.2.7). Catalysed by adenine phosphoribosyltransferase: SCIP_0678.
